L_lactis_NZ9000 (DriesClose/Validation-PaRMMoSaHN): reductive TCA cycle II
Organism: an organism or community that the file does not name
18 reactions and 4 genes.

reaction | equation | compartment | EC | gene rule | PMID
(S)-malate hydro-lyase (fumarate-forming) | L-Malate <-> H2O + Fumarate | cytosol | 4.2.1.2 | - | -
fumarate reductase | Fumarate + Menaquinol 8 -> Succinate + Menaquinone 8 | cytosol | 1.3.5.1 | KDHFCO_02040 | -
Succinate:CoA ligase (ADP-forming) | ATP + CoA + Succinate <-> Phosphate + ADP + Succinyl-CoA | cytosol | 6.2.1.5 | - | -
fumarate reductase complex (i.e. FRD, involved in anaerobic respiration, repressed in aerobic respiration) | Succinate + Ubiquinone-8 -> Fumarate + Ubiquinol-8 | cytosol | 1.3.5.1 | - | -
fumarate reductase | Fumarate + 2-Demethylmenaquinol 8 -> Succinate + 2-Demethylmenaquinone 8 | cytosol | 1.3.5.1 | KDHFCO_02040 | -
Succinic dehydrogenase | Succinate + Ubiquinone-6 -> Fumarate + Ubiquinol-6 | cytosol | 1.3.5.1 | - | -
succinate dehydrogenase (menaquinol 7:0 proton) | Fumarate [cytosol] + mql7 [extracellular space] <-> Succinate [cytosol] + Menaquinone 7 [extracellular space] | several | 1.3.5.1 | KDHFCO_02040 | -
succinate dehydrogenase (methylmenaquinol 7: 0proton) | Fumarate [cytosol] + methymenaquinol 7 [extracellular space] -> Succinate [cytosol] + methylmenaquinone 7 [extracellular space] | several | 1.3.5.1 | KDHFCO_02040 | -
citrate hydroxymutase | Citrate <-> Isocitrate | cytosol | 4.2.1.3, 4.2.1.4 | KDHFCO_03380 | -
isocitrate hydro-lyase (cis-aconitate-forming) | Isocitrate <-> H2O + cis-Aconitate | cytosol | 4.2.1.3, 4.2.1.4 | KDHFCO_03380 | -
citrate hydro-lyase (cis-aconitate-forming) | Citrate <-> H2O + cis-Aconitate | cytosol | 4.2.1.3, 4.2.1.4 | KDHFCO_03380 | -
isocitrate hydro-lyase (cis-aconitate-forming) | D-threo-Isocitric acid <-> H2O + cis-Aconitate | cytosol | 4.2.1.3, 4.2.1.4 | KDHFCO_03380 | -
isocitrate hydro-lyase (cis-aconitate-forming) | D-erythro-Isocitric acid <-> H2O + cis-Aconitate | cytosol | 4.2.1.3, 4.2.1.4 | KDHFCO_03380 | -
Itaconate:CoA ligase (ADP-forming) | H+ + ATP + CoA + Itaconate <-> Phosphate + ADP + Itaconyl-CoA | cytosol | 6.2.1.5 | - | -
pyruvate ferredoxin oxidoreductase | H+ + CO2 + Acetyl-CoA + 2 Reducedferredoxin <-> Pyruvate + CoA + 2 Oxidizedferredoxin | cytosol | 1.2.7.1 | - | -
rxn11735 | ATP + 2-Oxoglutarate + H2CO3 -> Phosphate + H+ + ADP + Oxalosuccinate | cytosol | 6.4.1.7 | KDHFCO_03370 or KDHFCO_09230 | -
citrate hydroxymutase | Citrate <-> D-threo-Isocitric acid | cytosol | 4.2.1.3, 4.2.1.4 | KDHFCO_03380 | -
citrate hydroxymutase | Citrate <-> D-erythro-Isocitric acid | cytosol | 4.2.1.3, 4.2.1.4 | KDHFCO_03380 | -